Drug metabolism in Mus musculus (part 4 of 4)
Subsystem of Mus musculus (SchroederLabWSU/ecMMU1868-TPS), a genome-scale metabolic model of Mus musculus. It holds 566 reactions and 65 genes.

reaction | equation | compartment | EC | gene rule | PMID
Hydrogen peroxide transport, endoplasmic reticulum | Hydrogen Peroxide [cytoplasm] <=> Hydrogen Peroxide [endoplasmic_reticulum] | several | - | - | -
UDPRIBc | Water + Nicotinamide Adenine Dinucleotide + Uridine-5'-Diphosphate-Glucuronate => Carbon Dioxide + Nicotinamide Adenine Dinucleotide - Reduced + udp-ribose | cytoplasm | - | - | -
GLYitr | Glycine [endoplasmic_reticulum] <=> Glycine [cytoplasm] | several | - | - | -
PAPSitr | 3'-Phosphoadenylyl Sulfate [endoplasmic_reticulum] <=> 3'-Phosphoadenylyl Sulfate [cytoplasm] | several | - | - | -
Sulphation of acetaminophen in hepatocytes | acetaminophen/paracetamol + 3'-Phosphoadenylyl Sulfate => Proton + Adenosine 3,5-Bismonophosphate + sulphate-conjugate-acetaminophen | cytoplasm | - | Sult1a1 | -
Efflux of acetaminophen-sulphate into hepatic vein | Adenosine Triphosphate [cytoplasm] + Water [cytoplasm] + sulphate-conjugate-acetaminophen [cytoplasm] => Adenosine Diphosphate [cytoplasm] + Proton [cytoplasm] + Orthophosphate [cytoplasm] + sulphate-conjugate-acetaminophen [extracellular] | several | - | Abcc3 or Abcc4 | -
Conjugation of cyclosporine with sulphate for excretion in hepatocytes | cyclosporine + 3'-Phosphoadenylyl Sulfate => cyclosporine-sulphate + Proton + Adenosine 3,5-Bismonophosphate | cytoplasm | - | - | -
Efflux of cyclosporine-sulphate into bile | Adenosine Triphosphate [cytoplasm] + cyclosporine-sulphate [cytoplasm] + Water [cytoplasm] => Adenosine Diphosphate [cytoplasm] + cyclosporine-sulphate [extracellular] + Proton [cytoplasm] + Orthophosphate [cytoplasm] | several | - | - | -
Efflux of cyclosporine-sulphate into hepatic vein | cyclosporine-sulphate [cytoplasm] <=> cyclosporine-sulphate [extracellular] | several | - | - | -
Oxidation of tacrolimus in hepatocytes | Proton + Nicotinamide Adenine Dinucleotide Phosphate - Reduced + Oxygen + Tacrolimus => 12-HT or M-VI, 12-hydroxy tacrolimus + Water + Nicotinamide Adenine Dinucleotide Phosphate | endoplasmic_reticulum | - | Cyp3a25 or Cyp3a13 or Cyp3a16 or Cyp3a44 or Cyp3a11 or Cyp3a59 or Cyp3a57 or Cyp3a41b or Cyp3a41a | -
12HTACRitr | 12-HT or M-VI, 12-hydroxy tacrolimus [endoplasmic_reticulum] <=> 12-HT or M-VI, 12-hydroxy tacrolimus [cytoplasm] | several | - | - | -
Efflux of 12-hydroxy tacrolimus into intestinal lumen by ABC transporter | 12-HT or M-VI, 12-hydroxy tacrolimus [cytoplasm] + Adenosine Triphosphate [cytoplasm] + Water [cytoplasm] => 12-HT or M-VI, 12-hydroxy tacrolimus [extracellular] + Adenosine Diphosphate [cytoplasm] + Proton [cytoplasm] + Orthophosphate [cytoplasm] | several | - | - | -
Exit of 12-hydroxy tacrolimus into portal blood | 12-HT or M-VI, 12-hydroxy tacrolimus [cytoplasm] <=> 12-HT or M-VI, 12-hydroxy tacrolimus [extracellular] | several | - | - | -
Oxidation of 4-OH-midazolam to 1,4-Dihydroxy-midazolam in hepatocytes | 4-OH-midazolam + Proton + Nicotinamide Adenine Dinucleotide Phosphate - Reduced + Oxygen => 1,4-Dihydroxy-midazolam + Water + Nicotinamide Adenine Dinucleotide Phosphate | endoplasmic_reticulum | - | Cyp3a25 or Cyp3a13 or Cyp3a16 or Cyp3a44 or Cyp3a11 or Cyp3a59 or Cyp3a57 or Cyp3a41b or Cyp3a41a | -
14HMDZitr | 1,4-Dihydroxy-midazolam [endoplasmic_reticulum] <=> 1,4-Dihydroxy-midazolam [cytoplasm] | several | - | - | -
Efflux of 1,4-Dihydroxy-midazolam into hepatic vein | 1,4-Dihydroxy-midazolam [cytoplasm] <=> 1,4-Dihydroxy-midazolam [extracellular] | several | - | - | -
Oxidation of 1-OH-midazolam to 1,4-Dihydroxy-midazolam in hepatocytes | 1'-OH-midazolam + Proton + Nicotinamide Adenine Dinucleotide Phosphate - Reduced + Oxygen => 1,4-Dihydroxy-midazolam + Water + Nicotinamide Adenine Dinucleotide Phosphate | endoplasmic_reticulum | - | Cyp3a25 or Cyp3a13 or Cyp3a16 or Cyp3a44 or Cyp3a11 or Cyp3a59 or Cyp3a57 or Cyp3a41b or Cyp3a41a | -
Glucuronidation of 1-OH-midazolam in enterocytes | 1'-OH-midazolam + Uridine-5'-Diphosphate-Glucuronate => 1'-OH-midazolam-glucuronide + Proton + Uridine Diphosphate | endoplasmic_reticulum | - | Ugt1a5 or Ugt2b38 or Ugt2b34 or Ugt2b37 or Ugt2b5 or Ugt2b36 or Ugt2b35 or Ugt2b1 | -
Oxidation of midazolam to 1-OH-midazolam in hepatocytes | Proton + Midazolam + Nicotinamide Adenine Dinucleotide Phosphate - Reduced + Oxygen => 1'-OH-midazolam + Water + Nicotinamide Adenine Dinucleotide Phosphate | endoplasmic_reticulum | - | Cyp3a25 or Cyp3a13 or Cyp3a16 or Cyp3a44 or Cyp3a11 or Cyp3a59 or Cyp3a57 or Cyp3a41b or Cyp3a41a | -
1OHMDZitr | 1'-OH-midazolam [endoplasmic_reticulum] <=> 1'-OH-midazolam [cytoplasm] | several | - | - | -
Efflux of 1-OH-midazolam into portal blood | 1'-OH-midazolam [cytoplasm] <=> 1'-OH-midazolam [extracellular] | several | - | - | -
Conversion of 3-hydroxy-lovastatin lactone to acid form | 3''-hydroxy-lovastatin lactone form + Water => 3''-hydroxy-lovastatin acid form + Proton | cytoplasm | - | Pon3 | -
Release of 3-hydroxy-lovastatin acid form into bile | 3''-hydroxy-lovastatin acid form [cytoplasm] + Adenosine Triphosphate [cytoplasm] + Water [cytoplasm] => 3''-hydroxy-lovastatin acid form [extracellular] + Adenosine Diphosphate [cytoplasm] + Proton [cytoplasm] + Orthophosphate [cytoplasm] | several | - | - | -
Oxidation of acetaminophen to 3-OH-acetaminophen in hepatocytes | acetaminophen/paracetamol + Proton + Nicotinamide Adenine Dinucleotide Phosphate - Reduced + Oxygen => 3-hydroxy-acetaminophen + Water + Nicotinamide Adenine Dinucleotide Phosphate | endoplasmic_reticulum | - | Cyp2a4 or Cyp2a5 or Cyp2e1 | -
Excretion of 4-beta-OH-gliclazide into bile | 4-beta-OH-gliclazide [cytoplasm] + Adenosine Triphosphate [cytoplasm] + Water [cytoplasm] => 4-beta-OH-gliclazide [extracellular] + Adenosine Diphosphate [cytoplasm] + Proton [cytoplasm] + Orthophosphate [cytoplasm] | several | - | - | -
Excretion of 4-beta-OH-gliclazide into hepatic vein | 4-beta-OH-gliclazide [cytoplasm] <=> 4-beta-OH-gliclazide [extracellular] | several | - | - | -
Oxidation of gliclazide to 4-beta-OH-gliclazide in hepatocytes | Gliclazide + Proton + Nicotinamide Adenine Dinucleotide Phosphate - Reduced + Oxygen => 4-beta-OH-gliclazide + Water + Nicotinamide Adenine Dinucleotide Phosphate | endoplasmic_reticulum | - | - | -
4BHGLZitr | 4-beta-OH-gliclazide [endoplasmic_reticulum] <=> 4-beta-OH-gliclazide [cytoplasm] | several | - | - | -
Efflux of 4-OH-midazolam-glucuronide into hepatic vein | 4-OH-midazolam-glucuronide [cytoplasm] <=> 4-OH-midazolam-glucuronide [extracellular] | several | - | - | -
Glucuronidation of 4-OH-midazolam in enterocytes | 4-OH-midazolam + Uridine-5'-Diphosphate-Glucuronate => 4-OH-midazolam-glucuronide + Proton + Uridine Diphosphate | endoplasmic_reticulum | - | Ugt1a5 or Ugt2b38 or Ugt2b34 or Ugt2b37 or Ugt2b5 or Ugt2b36 or Ugt2b35 or Ugt2b1 | -
4HMDGLUCitr | 4-OH-midazolam-glucuronide [endoplasmic_reticulum] <=> 4-OH-midazolam-glucuronide [cytoplasm] | several | - | - | -
Oxidation of midazolam to 4-OH-midazolam in hepatocytes | Proton + Midazolam + Nicotinamide Adenine Dinucleotide Phosphate - Reduced + Oxygen => 4-OH-midazolam + Water + Nicotinamide Adenine Dinucleotide Phosphate | endoplasmic_reticulum | - | Cyp3a25 or Cyp3a13 or Cyp3a16 or Cyp3a44 or Cyp3a11 or Cyp3a59 or Cyp3a57 or Cyp3a41b or Cyp3a41a | -
4OHMDZitr | 4-OH-midazolam [endoplasmic_reticulum] <=> 4-OH-midazolam [cytoplasm] | several | - | - | -
Efflux of 4-OH-midazolam into hepatic vein | 4-OH-midazolam [cytoplasm] <=> 4-OH-midazolam [extracellular] | several | - | - | -
Excretion of 6-alpha-OH-gliclazide into bile | 6-alpha-OH-gliclazide [cytoplasm] + Adenosine Triphosphate [cytoplasm] + Water [cytoplasm] => 6-alpha-OH-gliclazide [extracellular] + Adenosine Diphosphate [cytoplasm] + Proton [cytoplasm] + Orthophosphate [cytoplasm] | several | - | - | -
Excretion of 6-alpha-OH-gliclazide into hepatic vein | 6-alpha-OH-gliclazide [cytoplasm] <=> 6-alpha-OH-gliclazide [extracellular] | several | - | - | -
Oxidation of gliclazide to 6-alpha-OH-gliclazide in hepatocytes | Gliclazide + Proton + Nicotinamide Adenine Dinucleotide Phosphate - Reduced + Oxygen => 6-alpha-OH-gliclazide + Water + Nicotinamide Adenine Dinucleotide Phosphate | endoplasmic_reticulum | - | - | -
6AHGLZitr | 6-alpha-OH-gliclazide [endoplasmic_reticulum] <=> 6-alpha-OH-gliclazide [cytoplasm] | several | - | - | -
Excretion of 6-beta-OH-gliclazide into bile | 6-beta-OH-gliclazide [cytoplasm] + Adenosine Triphosphate [cytoplasm] + Water [cytoplasm] => 6-beta-OH-gliclazide [extracellular] + Adenosine Diphosphate [cytoplasm] + Proton [cytoplasm] + Orthophosphate [cytoplasm] | several | - | - | -
Excretion of 6-beta-OH-gliclazide into hepatic vein | 6-beta-OH-gliclazide [cytoplasm] <=> 6-beta-OH-gliclazide [extracellular] | several | - | - | -
Excretion of 6-beta-OH-gliclazide-glucuronide into bile | 6-beta-OH-gliclazide-glucuronide [cytoplasm] + Adenosine Triphosphate [cytoplasm] + Water [cytoplasm] => 6-beta-OH-gliclazide-glucuronide [extracellular] + Adenosine Diphosphate [cytoplasm] + Proton [cytoplasm] + Orthophosphate [cytoplasm] | several | - | - | -
Excretion of 6-beta-OH-gliclazide-glucuronide into hepatic vein | 6-beta-OH-gliclazide-glucuronide [cytoplasm] <=> 6-beta-OH-gliclazide-glucuronide [extracellular] | several | - | - | -
Glucuronidation of 6-beta-OH-gliclazide-glucuronide in hepatocytes | 6-beta-OH-gliclazide + Uridine-5'-Diphosphate-Glucuronate => 6-beta-OH-gliclazide-glucuronide + Proton + Uridine Diphosphate | endoplasmic_reticulum | - | - | -
6BHGLZGLCitr | 6-beta-OH-gliclazide-glucuronide [endoplasmic_reticulum] <=> 6-beta-OH-gliclazide-glucuronide [cytoplasm] | several | - | - | -
Oxidation of gliclazide to 6-beta-OH-gliclazide in hepatocytes | Gliclazide + Proton + Nicotinamide Adenine Dinucleotide Phosphate - Reduced + Oxygen => 6-beta-OH-gliclazide + Water + Nicotinamide Adenine Dinucleotide Phosphate | endoplasmic_reticulum | - | Cyp2c66 or Cyp2c65 or Cyp2c38 or Cyp2c29 or Cyp2c39 or Cyp2d22 | -
6BHGLZitr | 6-beta-OH-gliclazide [endoplasmic_reticulum] <=> 6-beta-OH-gliclazide [cytoplasm] | several | - | - | -
Excretion of 7-alpha-OH-gliclazide into bile | 7-alpha-OH-gliclazide [cytoplasm] + Adenosine Triphosphate [cytoplasm] + Water [cytoplasm] => 7-alpha-OH-gliclazide [extracellular] + Adenosine Diphosphate [cytoplasm] + Proton [cytoplasm] + Orthophosphate [cytoplasm] | several | - | - | -
Excretion of 7-alpha-OH-gliclazide into hepatic vein | 7-alpha-OH-gliclazide [cytoplasm] <=> 7-alpha-OH-gliclazide [extracellular] | several | - | - | -
Oxidation of gliclazide to 7-alpha-OH-gliclazide in hepatocytes | Gliclazide + Proton + Nicotinamide Adenine Dinucleotide Phosphate - Reduced + Oxygen => 7-alpha-OH-gliclazide + Water + Nicotinamide Adenine Dinucleotide Phosphate | endoplasmic_reticulum | - | - | -
7AHGLZitr | 7-alpha-OH-gliclazide [endoplasmic_reticulum] <=> 7-alpha-OH-gliclazide [cytoplasm] | several | - | - | -
Excretion of 7-beta-OH-gliclazide into bile | 7-beta-OH-gliclazide [cytoplasm] + Adenosine Triphosphate [cytoplasm] + Water [cytoplasm] => 7-beta-OH-gliclazide [extracellular] + Adenosine Diphosphate [cytoplasm] + Proton [cytoplasm] + Orthophosphate [cytoplasm] | several | - | - | -
Excretion of 7-beta-OH-gliclazide into hepatic vein | 7-beta-OH-gliclazide [cytoplasm] <=> 7-beta-OH-gliclazide [extracellular] | several | - | - | -
Excretion of 7-beta-OH-gliclazide-glucuronide into bile | 7-beta-OH-gliclazide-glucuronide [cytoplasm] + Adenosine Triphosphate [cytoplasm] + Water [cytoplasm] => 7-beta-OH-gliclazide-glucuronide [extracellular] + Adenosine Diphosphate [cytoplasm] + Proton [cytoplasm] + Orthophosphate [cytoplasm] | several | - | - | -
Excretion of 7-beta-OH-gliclazide-glucuronide into hepatic vein | 7-beta-OH-gliclazide-glucuronide [cytoplasm] <=> 7-beta-OH-gliclazide-glucuronide [extracellular] | several | - | - | -
Glucuronidation of 7-beta-OH-gliclazide-glucuronide in hepatocytes | 7-beta-OH-gliclazide + Uridine-5'-Diphosphate-Glucuronate => 7-beta-OH-gliclazide-glucuronide + Proton + Uridine Diphosphate | endoplasmic_reticulum | - | - | -
7BHGLZGLCitr | 7-beta-OH-gliclazide-glucuronide [endoplasmic_reticulum] <=> 7-beta-OH-gliclazide-glucuronide [cytoplasm] | several | - | - | -
Oxidation of gliclazide to 7-beta-OH-gliclazide in hepatocytes | Gliclazide + Proton + Nicotinamide Adenine Dinucleotide Phosphate - Reduced + Oxygen => 7-beta-OH-gliclazide + Water + Nicotinamide Adenine Dinucleotide Phosphate | endoplasmic_reticulum | - | Cyp2c29 or Cyp2c38 or Cyp2c39 or Cyp2c66 or Cyp2c65 | -
7BHGLZitr | 7-beta-OH-gliclazide [endoplasmic_reticulum] <=> 7-beta-OH-gliclazide [cytoplasm] | several | - | - | -
Efflux of acetaminophen by P-gp from the enterocytes into lumen | acetaminophen/paracetamol [cytoplasm] + Adenosine Triphosphate [cytoplasm] + Water [cytoplasm] => acetaminophen/paracetamol [extracellular] + Adenosine Diphosphate [cytoplasm] + Proton [cytoplasm] + Orthophosphate [cytoplasm] | several | - | Abcb1b | -
Uptake of acetaminophen by enterocytes | acetaminophen/paracetamol [extracellular] <=> acetaminophen/paracetamol [cytoplasm] | several | - | - | -
ACMPitr | acetaminophen/paracetamol [cytoplasm] <=> acetaminophen/paracetamol [endoplasmic_reticulum] | several | - | - | -
Glucuronidation of acetaminophen in hepatocytes | acetaminophen/paracetamol + Uridine-5'-Diphosphate-Glucuronate => Acetaminophen glucuronide + Proton + Uridine Diphosphate | endoplasmic_reticulum | - | Ugt1a9 or Ugt1a10 or Ugt1a6a or Ugt1a7c or Ugt1a6b or Ugt1a1 | -
ACMPGLUitr | Acetaminophen glucuronide [endoplasmic_reticulum] <=> Acetaminophen glucuronide [cytoplasm] | several | - | - | -
Efflux of acetaminophen-glucuronide-conjugate from enterocytes into portal blood | Acetaminophen glucuronide [cytoplasm] + Adenosine Triphosphate [cytoplasm] + Water [cytoplasm] => Acetaminophen glucuronide [extracellular] + Adenosine Diphosphate [cytoplasm] + Proton [cytoplasm] + Orthophosphate [cytoplasm] | several | - | Abcc3 | -
Uptake of acetaminophen-glucuronide-conjugate by the hepatocytes | Acetaminophen glucuronide [extracellular] + Adenosine Triphosphate [cytoplasm] + Water [cytoplasm] => Acetaminophen glucuronide [cytoplasm] + Adenosine Diphosphate [cytoplasm] + Proton [cytoplasm] + Orthophosphate [cytoplasm] | several | - | Abcc3 | -
NAPQIhr | acetaminophen/paracetamol + Proton + Nicotinamide Adenine Dinucleotide Phosphate - Reduced + Oxygen => 2 Water + Nicotinamide Adenine Dinucleotide Phosphate + NAPQI | endoplasmic_reticulum | - | - | -
Uptake of acetaminophen by the hepatocytes | acetaminophen/paracetamol [extracellular] + Adenosine Triphosphate [cytoplasm] + Water [cytoplasm] => acetaminophen/paracetamol [cytoplasm] + Adenosine Diphosphate [cytoplasm] + Proton [cytoplasm] + Orthophosphate [cytoplasm] | several | - | Abcc3 | -
Uptake of acetaminophen-glutathione-conjugate into the enterocytes | acetaminophen-glutathione-conjugate [extracellular] <=> acetaminophen-glutathione-conjugate [cytoplasm] | several | - | - | -
Efflux of acetaminophen-glutathione-conjugate from enterocytes into portal blood | acetaminophen-glutathione-conjugate [cytoplasm] + Adenosine Triphosphate [cytoplasm] + Water [cytoplasm] => acetaminophen-glutathione-conjugate [extracellular] + Adenosine Diphosphate [cytoplasm] + Proton [cytoplasm] + Orthophosphate [cytoplasm] | several | - | Abcc3 | -
Uptake of acetaminophen-glutathione-conjugate by the hepatocytes | acetaminophen-glutathione-conjugate [extracellular] + Adenosine Triphosphate [cytoplasm] + Water [cytoplasm] => acetaminophen-glutathione-conjugate [cytoplasm] + Adenosine Diphosphate [cytoplasm] + Proton [cytoplasm] + Orthophosphate [cytoplasm] | several | - | Abcc3 | -
ACMPGLUTitr | acetaminophen-glutathione-conjugate [cytoplasm] <=> acetaminophen-glutathione-conjugate [endoplasmic_reticulum] | several | - | - | -
Alternative pathway for formation of AM19 from AM1 in hepatocytes | AM1 (cyclosporine) + Proton + Nicotinamide Adenine Dinucleotide Phosphate - Reduced + Oxygen => AM19 (cyclosporine) + Water + Nicotinamide Adenine Dinucleotide Phosphate | endoplasmic_reticulum | - | Cyp3a25 or Cyp3a13 or Cyp3a16 or Cyp3a44 or Cyp3a11 or Cyp3a59 or Cyp3a57 or Cyp3a41b or Cyp3a41a | -
AM19CSitr | AM19 (cyclosporine) [endoplasmic_reticulum] <=> AM19 (cyclosporine) [cytoplasm] | several | - | - | -
Efflux of AM19-cyclosporine into bile | AM19 (cyclosporine) [cytoplasm] + Adenosine Triphosphate [cytoplasm] + Water [cytoplasm] => Adenosine Diphosphate [cytoplasm] + AM19 (cyclosporine) [extracellular] + Proton [cytoplasm] + Orthophosphate [cytoplasm] | several | - | - | -
Efflux of AM19-cyclosporine into hepatic vein | AM19 (cyclosporine) [cytoplasm] <=> AM19 (cyclosporine) [extracellular] | several | - | - | -
Oxidation of AM9 to AM19 (cyclosporine) in hepatocytes | AM9 (cyclosporine) + Proton + Nicotinamide Adenine Dinucleotide Phosphate - Reduced + Oxygen => AM19 (cyclosporine) + Water + Nicotinamide Adenine Dinucleotide Phosphate | endoplasmic_reticulum | - | - | -
Oxidation of AM1c to AM1Ac in hepatocytes (alternative mechanism) | AM1c (cyclosporine) + Oxygen => AM1Ac (cyclosporine) + Water + Proton | endoplasmic_reticulum | - | - | -
Formation of AM1A-cyclosporine in hepatocytes | AM1AL (cyclosporine) + Nicotinamide Adenine Dinucleotide Phosphate - Reduced + Oxygen => AM1A (cyclosporine) + Water + Nicotinamide Adenine Dinucleotide Phosphate | endoplasmic_reticulum | - | - | -
AM1ACSitr | AM1A (cyclosporine) [endoplasmic_reticulum] <=> AM1A (cyclosporine) [cytoplasm] | several | - | - | -
Efflux of AM1A-cyclosporine into bile | AM1A (cyclosporine) [cytoplasm] + Adenosine Triphosphate [cytoplasm] + Water [cytoplasm] => Adenosine Diphosphate [cytoplasm] + AM1A (cyclosporine) [extracellular] + Proton [cytoplasm] + Orthophosphate [cytoplasm] | several | - | - | -
Efflux of AM1A (cyclosporine) into portal blood | AM1A (cyclosporine) [cytoplasm] <=> AM1A (cyclosporine) [extracellular] | several | - | - | -
Formation of AM1AL-cyclosporine in hepatocytes | AM1 (cyclosporine) + Nicotinamide Adenine Dinucleotide Phosphate => AM1AL (cyclosporine) + Proton + Nicotinamide Adenine Dinucleotide Phosphate - Reduced | cytoplasm | - | - | -
Efflux of AM1AL-cyclosporine into bile | AM1AL (cyclosporine) [cytoplasm] + Adenosine Triphosphate [cytoplasm] + Water [cytoplasm] => Adenosine Diphosphate [cytoplasm] + AM1AL (cyclosporine) [extracellular] + Proton [cytoplasm] + Orthophosphate [cytoplasm] | several | - | - | -
Efflux of AM1AL (cyclosporine) into portal blood | AM1AL (cyclosporine) [cytoplasm] <=> AM1AL (cyclosporine) [extracellular] | several | - | - | -
AM1ALCSitr | AM1AL (cyclosporine) [cytoplasm] <=> AM1AL (cyclosporine) [endoplasmic_reticulum] | several | - | - | -
Oxidation of AM1c to AM1c9 in hepatocytes (alternative mechanism) | AM1c (cyclosporine) + Proton + Nicotinamide Adenine Dinucleotide Phosphate - Reduced + Oxygen => AM1c9 (cyclosporine) + Water + Nicotinamide Adenine Dinucleotide Phosphate | endoplasmic_reticulum | - | - | -
AM1C9CSitr | AM1c9 (cyclosporine) [endoplasmic_reticulum] <=> AM1c9 (cyclosporine) [cytoplasm] | several | - | - | -
Efflux of AM1c9-cyclosporine into bile | AM1c9 (cyclosporine) [cytoplasm] + Adenosine Triphosphate [cytoplasm] + Water [cytoplasm] => Adenosine Diphosphate [cytoplasm] + AM1c9 (cyclosporine) [extracellular] + Proton [cytoplasm] + Orthophosphate [cytoplasm] | several | - | - | -
Efflux of AM1c9-cyclosporine into hepatic vein | AM1c9 (cyclosporine) [cytoplasm] <=> AM1c9 (cyclosporine) [extracellular] | several | - | - | -
Oxidation of cyclosporine to AM1c in hepatocytes | cyclosporine + Proton + Nicotinamide Adenine Dinucleotide Phosphate - Reduced + Oxygen => AM1c (cyclosporine) + Water + Nicotinamide Adenine Dinucleotide Phosphate | endoplasmic_reticulum | - | - | -
Glucuronidation of AM1c in hepatocytes | AM1c (cyclosporine) + Uridine-5'-Diphosphate-Glucuronate => AM1c-glucuronide (cyclosporine) + Proton + Uridine Diphosphate | endoplasmic_reticulum | - | - | -
AM1CCSitr | AM1c (cyclosporine) [endoplasmic_reticulum] <=> AM1c (cyclosporine) [cytoplasm] | several | - | - | -
Efflux of AM1c-cyclosporine into bile | AM1c (cyclosporine) [cytoplasm] + Adenosine Triphosphate [cytoplasm] + Water [cytoplasm] => Adenosine Diphosphate [cytoplasm] + AM1c (cyclosporine) [extracellular] + Proton [cytoplasm] + Orthophosphate [cytoplasm] | several | - | - | -
Efflux of AM1c-cyclosporine into hepatic vein | AM1c (cyclosporine) [cytoplasm] <=> AM1c (cyclosporine) [extracellular] | several | - | - | -
Oxidation of cyclosporine to AM1 in hepatocytes | cyclosporine + Proton + Nicotinamide Adenine Dinucleotide Phosphate - Reduced + Oxygen => AM1 (cyclosporine) + Water + Nicotinamide Adenine Dinucleotide Phosphate | endoplasmic_reticulum | - | Cyp3a25 or Cyp3a13 or Cyp3a16 or Cyp3a44 or Cyp3a11 or Cyp3a59 or Cyp3a57 or Cyp3a41b or Cyp3a41a | -
AM1CSAitr | AM1 (cyclosporine) [endoplasmic_reticulum] <=> AM1 (cyclosporine) [cytoplasm] | several | - | - | -
Efflux of AM1 (cyclosporine) into portal blood | AM1 (cyclosporine) [cytoplasm] <=> AM1 (cyclosporine) [extracellular] | several | - | - | -
Efflux of AM1-cyclosporine into bile | AM1 (cyclosporine) [cytoplasm] + Adenosine Triphosphate [cytoplasm] + Water [cytoplasm] => Adenosine Diphosphate [cytoplasm] + AM1 (cyclosporine) [extracellular] + Proton [cytoplasm] + Orthophosphate [cytoplasm] | several | - | - | -
Oxidation of cyclosporine to AM9 in hepatocytes | cyclosporine + Proton + Nicotinamide Adenine Dinucleotide Phosphate - Reduced + Oxygen => AM9 (cyclosporine) + Water + Nicotinamide Adenine Dinucleotide Phosphate | endoplasmic_reticulum | - | Cyp3a25 or Cyp3a13 or Cyp3a16 or Cyp3a44 or Cyp3a11 or Cyp3a59 or Cyp3a57 or Cyp3a41b or Cyp3a41a | -
AM9CSAitr | AM9 (cyclosporine) [endoplasmic_reticulum] <=> AM9 (cyclosporine) [cytoplasm] | several | - | - | -
Efflux of AM9-cyclosporine into bile | AM9 (cyclosporine) [cytoplasm] + Adenosine Triphosphate [cytoplasm] + Water [cytoplasm] => Adenosine Diphosphate [cytoplasm] + AM9 (cyclosporine) [extracellular] + Proton [cytoplasm] + Orthophosphate [cytoplasm] | several | - | - | -
Efflux of AM9 (cyclosporine) into portal blood | AM9 (cyclosporine) [cytoplasm] <=> AM9 (cyclosporine) [extracellular] | several | - | - | -
Excretion of carboxy-gliclazide into bile | Adenosine Triphosphate [cytoplasm] + carboxy-gliclazide [cytoplasm] + Water [cytoplasm] => Adenosine Diphosphate [cytoplasm] + carboxy-gliclazide [extracellular] + Proton [cytoplasm] + Orthophosphate [cytoplasm] | several | - | - | -
Excretion of carboxy-gliclazide into hepatic vein | carboxy-gliclazide [cytoplasm] <=> carboxy-gliclazide [extracellular] | several | - | - | -
Oxidation of methyl-hydroxy-gliclazide to carboxy-gliclazide in hepatocytes | Methyl-hydroxy-gliclazide + Oxygen => carboxy-gliclazide + Water + Proton | endoplasmic_reticulum | - | - | -
CRGLZitr | carboxy-gliclazide [endoplasmic_reticulum] <=> carboxy-gliclazide [cytoplasm] | several | - | - | -
Uptake of cyclosporine by the enterocytes | cyclosporine [extracellular] <=> cyclosporine [cytoplasm] | several | - | - | -
Efflux of cyclosporine by P-gp from the enterocytes into lumen | Adenosine Triphosphate [cytoplasm] + cyclosporine [cytoplasm] + Water [cytoplasm] => Adenosine Diphosphate [cytoplasm] + cyclosporine [extracellular] + Proton [cytoplasm] + Orthophosphate [cytoplasm] | several | - | Abcb1b | -
CSAitr | cyclosporine [cytoplasm] <=> cyclosporine [endoplasmic_reticulum] | several | - | - | -
Excretion of dehydro-gliclazide into bile | Adenosine Triphosphate [cytoplasm] + dehydro-gliclazide [cytoplasm] + Water [cytoplasm] => Adenosine Diphosphate [cytoplasm] + dehydro-gliclazide [extracellular] + Proton [cytoplasm] + Orthophosphate [cytoplasm] | several | - | - | -
Excretion of dehydro-gliclazide into hepatic vein | dehydro-gliclazide [cytoplasm] <=> dehydro-gliclazide [extracellular] | several | - | - | -
Dehydrogenation of gliclazide to dehydro-gliclazide in hepatocytes | Gliclazide + Nicotinamide Adenine Dinucleotide Phosphate => dehydro-gliclazide + Proton + Nicotinamide Adenine Dinucleotide Phosphate - Reduced | cytoplasm | - | - | -
Excretion of gliclazide into bile | Adenosine Triphosphate [cytoplasm] + Gliclazide [cytoplasm] + Water [cytoplasm] => Adenosine Diphosphate [cytoplasm] + Gliclazide [extracellular] + Proton [cytoplasm] + Orthophosphate [cytoplasm] | several | - | - | -
Uptake of gliclazide into enterocytes | Gliclazide [extracellular] <=> Gliclazide [cytoplasm] | several | - | - | -
GLZitr | Gliclazide [cytoplasm] <=> Gliclazide [endoplasmic_reticulum] | several | - | - | -
Oxidation of gliclazide to methyl-hydroxy-gliclazide in hepatocytes | Gliclazide + Proton + Nicotinamide Adenine Dinucleotide Phosphate - Reduced + Oxygen => Water + Methyl-hydroxy-gliclazide + Nicotinamide Adenine Dinucleotide Phosphate | endoplasmic_reticulum | - | Cyp2c66 or Cyp2c65 or Cyp2c55 or Cyp2c29 | -
MHGLZitr | Methyl-hydroxy-gliclazide [endoplasmic_reticulum] <=> Methyl-hydroxy-gliclazide [cytoplasm] | several | - | - | -
Excretion of Methyl-hydroxy-gliclazide into bile | Adenosine Triphosphate [cytoplasm] + Water [cytoplasm] + Methyl-hydroxy-gliclazide [cytoplasm] => Adenosine Diphosphate [cytoplasm] + Proton [cytoplasm] + Methyl-hydroxy-gliclazide [extracellular] + Orthophosphate [cytoplasm] | several | - | - | -
Excretion of Methyl-hydroxy-gliclazide into hepatic vein | Methyl-hydroxy-gliclazide [cytoplasm] <=> Methyl-hydroxy-gliclazide [extracellular] | several | - | - | -
Reconversion of open acid form to lactone form of lovastatin | Adenosine Triphosphate + lovastatin-hydroxyacid form => Adenosine Monophosphate + lovastatin lactone form + Diphosphate | cytoplasm | - | - | -
Conversion of pro-durg lovastatin to active hydroxyacid form in hepatocytes | Water + lovastatin lactone form => Proton + lovastatin-hydroxyacid form | cytoplasm | - | Pon3 | -
Efflux of lovastatin acid by P-gp from the enterocytes into lumen | Adenosine Triphosphate [cytoplasm] + Water [cytoplasm] + lovastatin-hydroxyacid form [cytoplasm] => Adenosine Diphosphate [cytoplasm] + Proton [cytoplasm] + lovastatin-hydroxyacid form [extracellular] + Orthophosphate [cytoplasm] | several | - | Abcb1b | -
LVSTACIDitr | lovastatin-hydroxyacid form [cytoplasm] <=> lovastatin-hydroxyacid form [endoplasmic_reticulum] | several | - | - | -
Hydroxylation of lovastatin-hydroxyacid form to 6-beta-hydroxy-lovastatin-acid form | Proton + lovastatin-hydroxyacid form + Nicotinamide Adenine Dinucleotide Phosphate - Reduced + Oxygen => 6'-beta-hydroxy-lovastatin-acid form + Water + Nicotinamide Adenine Dinucleotide Phosphate | endoplasmic_reticulum | - | Cyp3a25 or Cyp3a13 or Cyp3a16 or Cyp3a44 or Cyp3a11 or Cyp3a59 or Cyp3a57 or Cyp3a41b or Cyp3a41a or Cyp2c38 or Cyp2c29 or Cyp2c39 | -
Hydroxylation of lovastatin-hydroxyacid form to 6-beta-hydroxy-lovastatin-acid form | Proton + lovastatin-hydroxyacid form + Nicotinamide Adenine Dinucleotide Phosphate - Reduced + Oxygen => 6'-exomethylene-lovastatin-acid form + 2 Water + Nicotinamide Adenine Dinucleotide Phosphate | endoplasmic_reticulum | - | Cyp3a25 or Cyp3a13 or Cyp3a16 or Cyp3a44 or Cyp3a11 or Cyp3a59 or Cyp3a57 or Cyp3a41b or Cyp3a41a or Cyp2c38 or Cyp2c29 or Cyp2c39 | -
Efflux of lovastatin lactone by P-gp from the enterocytes into lumen | Adenosine Triphosphate [cytoplasm] + Water [cytoplasm] + lovastatin lactone form [cytoplasm] => Adenosine Diphosphate [cytoplasm] + Proton [cytoplasm] + lovastatin lactone form [extracellular] + Orthophosphate [cytoplasm] | several | - | Abcb1b | -
Uptake of lovastatin by enterocytes | lovastatin lactone form [extracellular] <=> lovastatin lactone form [cytoplasm] | several | - | - | -
LVSTitr | lovastatin lactone form [cytoplasm] <=> lovastatin lactone form [endoplasmic_reticulum] | several | - | - | -
Oxidation of lovastatin to 3-hydroxy-lovastatin in hepatocytes | Proton + lovastatin lactone form + Nicotinamide Adenine Dinucleotide Phosphate - Reduced + Oxygen => 3''-hydroxy-lovastatin lactone form + Water + Nicotinamide Adenine Dinucleotide Phosphate | endoplasmic_reticulum | - | Cyp3a25 or Cyp3a13 or Cyp3a16 or Cyp3a44 or Cyp3a11 or Cyp3a59 or Cyp3a57 or Cyp3a41b or Cyp3a41a or Cyp2c38 or Cyp2c29 or Cyp2c39 | -
3HLVSTitr | 3''-hydroxy-lovastatin lactone form [endoplasmic_reticulum] <=> 3''-hydroxy-lovastatin lactone form [cytoplasm] | several | - | - | -
Oxidation of lovastatin to 6-beta-hydroxy-lovastatin in hepatocytes | Proton + lovastatin lactone form + Nicotinamide Adenine Dinucleotide Phosphate - Reduced + Oxygen => 6'-beta-hydroxy-lovastatin lactone form + Water + Nicotinamide Adenine Dinucleotide Phosphate | endoplasmic_reticulum | - | Cyp3a25 or Cyp3a13 or Cyp3a16 or Cyp3a44 or Cyp3a11 or Cyp3a59 or Cyp3a57 or Cyp3a41b or Cyp3a41a or Cyp2c38 or Cyp2c29 or Cyp2c39 | -
Oxidation of lovastatin to 6-exomethylene-lovastatin in hepatocytes | Proton + lovastatin lactone form + Nicotinamide Adenine Dinucleotide Phosphate - Reduced + Oxygen => 6'-exomethylene-lovastatin lactone form + 2 Water + Nicotinamide Adenine Dinucleotide Phosphate | endoplasmic_reticulum | - | Cyp3a25 or Cyp3a13 or Cyp3a16 or Cyp3a44 or Cyp3a11 or Cyp3a59 or Cyp3a57 or Cyp3a41b or Cyp3a41a or Cyp2c38 or Cyp2c29 or Cyp2c39 | -
Efflux of midazolam-glucuronide into hepatic vein | Midazolam-glucuronide [cytoplasm] <=> Midazolam-glucuronide [extracellular] | several | - | - | -
Uptake of midazolam by enterocytes | Midazolam [extracellular] <=> Midazolam [cytoplasm] | several | - | - | -
Efflux of midazolam by P-gp from the enterocytes into lumen | Adenosine Triphosphate [cytoplasm] + Water [cytoplasm] + Midazolam [cytoplasm] => Adenosine Diphosphate [cytoplasm] + Proton [cytoplasm] + Midazolam [extracellular] + Orthophosphate [cytoplasm] | several | - | Abcb1b | -
MDZitr | Midazolam [cytoplasm] <=> Midazolam [endoplasmic_reticulum] | several | - | - | -
MDZGLChr | Midazolam + Uridine-5'-Diphosphate-Glucuronate => Midazolam-glucuronide + Uridine Diphosphate | endoplasmic_reticulum | - | - | -
MDZGLCitr | Midazolam-glucuronide [endoplasmic_reticulum] <=> Midazolam-glucuronide [cytoplasm] | several | - | - | -
Uptake of tacrolimus by enterocytes | Tacrolimus [extracellular] <=> Tacrolimus [cytoplasm] | several | - | - | -
Efflux of tacrolimus into intestinal lumen by P-gp | Adenosine Triphosphate [cytoplasm] + Water [cytoplasm] + Tacrolimus [cytoplasm] => Adenosine Diphosphate [cytoplasm] + Proton [cytoplasm] + Orthophosphate [cytoplasm] + Tacrolimus [extracellular] | several | - | Abcb1b | -
TACRitr | Tacrolimus [cytoplasm] <=> Tacrolimus [endoplasmic_reticulum] | several | - | - | -